AGORA2 Enterococcus faecium EnGen0318: Plant polysaccharide degradation
Organism: Enterococcus faecium EnGen0318
11 reactions and 13 genes.

reaction | equation | compartment | EC | gene rule | PMID
ABGAFT: UDP-apiose:apigenin 7-O-beta-D-glucoside 2-O-beta-D-apiofuranosyltransferase | Apigenin 7-O-beta-D-glucoside + UDP-apiose ⇌ Apigenin 7-O-[beta-D-apiosyl-(1->2)-beta-D-glucoside] + H+ + UDP | cytosol | - | UKI_RS13385 | -
ARABASE3e: arabinotriose arabinosidase | Arabinotriose + 2 H2O → 3 L-arabinose | extracellular space | 3.2.1.55 | E6A31_RS10690 [WP_002287289.1] or UKI_RS08900 or UKI_RS08925 or arfA [WP_002287297.1] | -
DGNTH: Digalacturonate hydrolase | Digalacturonate + H2O ⇌ 2 D-Galacturonate | cytosol | - | UKI_RS14130 or WP_002296775.1 | -
GALS3: a-galactosidase (melibiose) | H2O + Melibiose → D-Galactose + D-glucose | cytosol | 3.2.1.22 | E6A31_RS07485 [WP_002296412.1] or UKI_RS16010 | -
STYSGH: a-galactosidase (stachyose) | H2O + Stachyose ⇌ D-Galactose + Raffinose | cytosol | 3.2.1.22 | UKI_RS16010 or E6A31_RS07485 [WP_002296412.1] | -
RAFGH: Raffinose galactohydrolase | H2O + Raffinose → D-Galactose + Sucrose | cytosol | 3.2.1.22 | E6A31_RS07485 [WP_002296412.1] or UKI_RS16010 | -
SUCR: sucrose hydrolyzing enzyme | H2O + Sucrose → D-Fructose + D-glucose | cytosol | 3.2.1.26 | E6A31_RS12080 [WP_002285985.1] or UKI_RS14915 | -
KESTOASEe: Beta-2-1 fructan degradation, extracellular | 2 H2O + Kestose (2 fru, 1 glc inulin-type fructo-oligosaccharide) → 2 D-Fructose + D-glucose | extracellular space | 3.2.1.65 | - | -
KESTOPTASEe: Beta-2-1 fructan degradation, extracellular | 4 H2O + Kestopentaose (4 fru, 1 glc inulin-type fructo-oligosaccharide) → 4 D-Fructose + D-glucose | extracellular space | 3.2.1.65 | - | -
KESTOTTRASEe: Beta-2-1 fructan degradation, extracellular | 3 H2O + Kestotetraose (3 fru, 1 glc inulin-type fructo-oligosaccharide) → 3 D-Fructose + D-glucose | extracellular space | 3.2.1.65 | - | -
VCNH: Vicianin hydrolase | Benzaldehyde cyanohydrin + Vicianose ⇌ H2O + (R)-Vicianin | cytosol | - | WP_002303716.1 or UKI_RS18745 | -